Escherichia coli str. K-12 substr. MG1655 (cgj-tang/MAMBO_MCMC_run): Purine metabolism
Organism: Escherichia coli
3 reactions and 5 genes.
The model file names no subsystems; reactions are grouped by the subsystem or pathway that their identifiers have in BiGG, VMH, KEGG or MetaCyc, so a group may be only a fragment of its pathway.

- Allantoin [extracellular] + H+ [extracellular] ⇌ Allantoin [cytosol] + H+ [cytosol]. Allatoin transport in via proton symport, encoded by 0000000.0.peg.531 [g153].
- Guanosine + H2O → Guanine + D-ribose in the cytosol. Guanosine ribohydrolase (EC 3.2.2.1), encoded by 0000000.0.peg.2247 [g99] or 0000000.0.peg.27 [g100] or 0000000.0.peg.682 [g101].
- ATP + IDP(3-) ⇌ ADP + ITP(3-) in the cytosol. nucleoside-diphosphate kinase (ATP:IDP) (EC 2.7.4.6), encoded by 0000000.0.peg.2617 [g775].

Genes: 0000000.0.peg.531, 0000000.0.peg.2247, 0000000.0.peg.27, 0000000.0.peg.682, 0000000.0.peg.2617